LF82 (PaulineGHG/aucomana): gluconeogenesis III
Organism: an organism or community that the file does not name
9 reactions and 25 genes.

1. enolase (2PGADEHYDRAT-RXN)
   2-phospho-D-glycerate <-> H2O + phosphoenolpyruvate  (cytosol)
   Genes: (LF82_2028) or (LF82_0562) or (LF82_2027)

2. Fructose-bisphosphate aldolase (F16ALDOLASE-RXN)
   β-D-fructose 1,6-bisphosphate <-> glycerone phosphate + D-glyceraldehyde 3-phosphate  (cytosol)
   Genes: (LF82_0623) or (LF82_0624) or (LF82_566) or (LF82_2895) or (LF82_538)

3. Triosephosphate isomerase (TRIOSEPISOMERIZATION-RXN)
   D-glyceraldehyde 3-phosphate <-> glycerone phosphate  (cytosol)
   Genes: LF82_2292

4. glyceraldehyde-3-phosphate dehydrogenase c (GAPOXNPHOSPHN-RXN)
   D-glyceraldehyde 3-phosphate + phosphate + NAD+ <-> H+ + 3-phospho-D-glyceroyl phosphate + NADH  (cytosol)
   Genes: (LF82_0802) or (LF82_0801)

5. Phosphoglycerate kinase (PHOSGLYPHOS-RXN)
   3-phospho-D-glycerate + ATP <-> 3-phospho-D-glyceroyl phosphate + ADP  (cytosol)
   Genes: LF82_1630

6. Fructose-1,6-bisphosphatase class II glpX (F16BDEPHOS-RXN)
   β-D-fructose 1,6-bisphosphate + H2O -> β-D-fructofuranose 6-phosphate + phosphate  (cytosol)
   Genes: (LF82_0874) or (LF82_0625) or (LF82_2618 and LF82_602)

7. glucose-6-phosphate isomerase (PGLUCISOM-RXN)
   D-glucopyranose 6-phosphate <-> β-D-fructofuranose 6-phosphate  (cytosol)
   Genes: LF82_1629

8. Malate dehydrogenase (MALATE-DEH-RXN)
   (S)-malate + NAD+ <-> oxaloacetate + NADH + H+  (cytosol)
   Genes: (LF82_1284) or (LF82_1254) or (LF82_1386) or (LF82_2638) or (LF82_3339)

9. phosphoglycerate mutase gpmB (RXN-15513)
   2-phospho-D-glycerate <-> 3-phospho-D-glycerate  (cytosol)
   Genes: (LF82_0916) or (LF82_3719) or (LF82_0917)